Path2Models BMID000000141127: beta-Alanine metabolism
Organism: Taylorella asinigenitalis (strain MCE3)
2 reactions and 3 genes.
The model assigns no subsystems; reactions are grouped by the KEGG pathway of their KEGG reaction, so a group may be only a fragment of its pathway. Arrows are two-way because the pipeline did not curate directions.

1. (R)-Pantoate:beta-alanine ligase (AMP-forming) (MNXR4088_i), EC 6.3.2.1
   H(+) + diphosphate(3-) + AMP + (R)-pantothenate ⇌ beta-alanine zwitterion + ATP + (R)-pantoate  (intracellular)
   Genes: TASI_0189 or MetaCyc_GH5G_189_MONOMER

2. beta-alanine:2-oxoglutarate aminotransferase (MNXR32735_i), EC 2.6.1.19, 2.6.1.55
   3-oxopropanoate + L-glutamate ⇌ beta-alanine zwitterion + 2-oxoglutarate  (intracellular)
   Genes: MetaCyc_GH5G_1056_MONOMER

Genes: TASI_0189, MetaCyc_GH5G_189_MONOMER, MetaCyc_GH5G_1056_MONOMER